A KEGG organism pathway
Organism: Marinicella algicola (Prokaryotes > Bacteria > other Gammaproteobacteria > Marinicella)
Derived from the reference map by orthology, which does not show that the pathway is active here.
Only part of this genome's gene assignments is listed here.

## Reaction sequence 1
1) L-Proline <=> (S)-1-Pyrroline-5-carboxylate. L-Proline + Quinone <=> (S)-1-Pyrroline-5-carboxylate + Hydroquinone (R01253, EC 1.5.5.2). Catalysed by RHH-type transcriptional regulator, proline utilization regulon repressor / proline dehydrogenase / delta 1-pyrroline-5-carboxylate dehydrogenase: putA (PN837_008160).
2) (S)-1-Pyrroline-5-carboxylate <=> L-Glutamate 5-semialdehyde. L-Glutamate 5-semialdehyde <=> (S)-1-Pyrroline-5-carboxylate + H2O (R03314). Non-enzymatic.
3) L-Glutamate 5-semialdehyde <=> L-Glutamate. L-Glutamate 5-semialdehyde + NADP+ + H2O <=> L-Glutamate + NADPH + H+ (R13148, EC 1.2.1.88). Catalysed by RHH-type transcriptional regulator, proline utilization regulon repressor / proline dehydrogenase / delta 1-pyrroline-5-carboxylate dehydrogenase: putA.

## Reaction sequence 2 (genes listed for only part of it)
1) ADP <=> dADP. Reaction R02017.
2) dADP <=> dATP. ATP + dADP <=> ADP + dATP (R01137, EC 2.7.4.6). Catalysed by nucleoside-diphosphate kinase: ndk (PN837_017240).
3) New starting compound: GDP <=> dGDP. Reaction R02019.
4) dGDP <=> dGTP. ATP + dGDP <=> ADP + dGTP (R01857, EC 2.7.4.6). Catalysed by nucleoside-diphosphate kinase: ndk.
5) New starting compound: CDP <=> dCDP. Reaction R02024.
6) dCDP <=> dCTP. ATP + dCDP <=> ADP + dCTP (R02326, EC 2.7.4.6). Catalysed by nucleoside-diphosphate kinase: ndk.
7) New starting compound: UDP <=> dUDP. Reaction R02018.
8) dUDP <=> dUTP. ATP + dUDP <=> ADP + dUTP (R02331, EC 2.7.4.6). Catalysed by nucleoside-diphosphate kinase: ndk.

## Reaction sequence 3 (genes listed for only part of it)
1) L-Methionine <=> S-Adenosyl-L-methionine. Orthophosphate + Diphosphate + S-Adenosyl-L-methionine <=> ATP + L-Methionine + H2O (R00177, EC 2.5.1.6). Catalysed by S-adenosylmethionine synthetase: metK (PN837_006235).
2) S-Adenosyl-L-methionine <=> S-Adenosyl-L-homocysteine. Reaction R04858.
3) S-Adenosyl-L-homocysteine <=> L-Homocysteine. Reaction R00192.
4) L-Serine + L-Homocysteine <=> L-Cystathionine. L-Serine + L-Homocysteine <=> L-Cystathionine + H2O (R01290, EC 4.2.1.22). Catalysed by cystathionine beta-synthase: PN837_000865.

## Further reactions
* Succinate <=> Succinyl-CoA. ATP + Succinate + CoA <=> ADP + Orthophosphate + Succinyl-CoA (R00405, EC 6.2.1.5). Catalysed by succinyl-CoA synthetase alpha subunit: sucD (PN837_016880).
* 2-(Formamido)-N1-(5'-phosphoribosyl)acetamidine <=> Aminoimidazole ribotide. ATP + 2-(Formamido)-N1-(5'-phosphoribosyl)acetamidine <=> ADP + Orthophosphate + Aminoimidazole ribotide (R04208, EC 6.3.3.1). Catalysed by phosphoribosylformylglycinamidine cyclo-ligase: purM (PN837_018225).
* Phosphoenolpyruvate <=> Pyruvate. ATP + Pyruvate <=> ADP + Phosphoenolpyruvate (R00200, EC 2.7.1.40). Catalysed by pyruvate kinase: pyk (PN837_015960).
* 3-(Imidazol-4-yl)-2-oxopropyl phosphate <=> L-Histidinol phosphate. L-Histidinol phosphate + 2-Oxoglutarate <=> 3-(Imidazol-4-yl)-2-oxopropyl phosphate + L-Glutamate (R03243, EC 2.6.1.9). Catalysed by histidinol-phosphate aminotransferase: hisC (PN837_001305).
* Glycine <=> Ammonia. Glycine + Tetrahydrofolate + NAD+ <=> 5,10-Methylenetetrahydrofolate + Ammonia + CO2 + NADH + H+ (R01221, EC 1.4.1.27). Catalysed by glycine cleavage system T protein (aminomethyltransferase): gcvT (PN837_016665).
* GTP <=> 2,5-Diamino-6-(5-phospho-D-ribosylamino)pyrimidin-4(3H)-one. GTP + 4 H2O <=> Formate + 2,5-Diamino-6-(5-phospho-D-ribosylamino)pyrimidin-4(3H)-one + 2 Orthophosphate (R00425, EC 3.5.4.25). Catalysed by 3,4-dihydroxy 2-butanone 4-phosphate synthase / GTP cyclohydrolase II: ribB (PN837_000690).
* D-Ribulose 5-phosphate <=> L-3,4-Dihydroxybutan-2-one 4-phosphate. D-Ribulose 5-phosphate <=> L-3,4-Dihydroxybutan-2-one 4-phosphate + Formate (R07281, EC 4.1.99.12). Catalysed by 3,4-dihydroxy 2-butanone 4-phosphate synthase / GTP cyclohydrolase II: ribB.
* 2,3,4,5-Tetrahydrodipicolinate <=> N-Succinyl-2-L-amino-6-oxoheptanedioate. Succinyl-CoA + 2,3,4,5-Tetrahydrodipicolinate + H2O <=> CoA + N-Succinyl-2-L-amino-6-oxoheptanedioate (R04365, EC 2.3.1.117). Catalysed by 2,3,4,5-tetrahydropyridine-2,6-dicarboxylate N-succinyltransferase: dapD (PN837_015665).
* 7-Carboxy-7-carbaguanine <=> 7-Cyano-7-carbaguanine. 2 ATP + Ammonia + 7-Carboxy-7-carbaguanine <=> 2 AMP + 2 Diphosphate + 7-Cyano-7-carbaguanine (R09978, EC 6.3.4.20). Catalysed by 7-cyano-7-deazaguanine synthase: queC (PN837_008310).
* Acetate <=> Acetyl-CoA. ATP + Acetate + CoA <=> AMP + Diphosphate + Acetyl-CoA (R00235, EC 6.2.1.1). Catalysed by acetyl-CoA synthetase: acs (PN837_009925).
* O-Phospho-4-hydroxy-L-threonine <=> 2-Amino-3-oxo-4-phosphonooxybutyrate. O-Phospho-4-hydroxy-L-threonine + NAD+ <=> 2-Amino-3-oxo-4-phosphonooxybutyrate + NADH + H+ (R05681, EC 1.1.1.262). Catalysed by 4-hydroxythreonine-4-phosphate dehydrogenase: pdxA (PN837_009655).
* 2-Amino-3-oxo-4-phosphonooxybutyrate <=> 3-Amino-2-oxopropyl phosphate. 2-Amino-3-oxo-4-phosphonooxybutyrate <=> 3-Amino-2-oxopropyl phosphate + CO2 (R07406, EC 1.1.1.262). Catalysed by 4-hydroxythreonine-4-phosphate dehydrogenase: pdxA.
* Orotate + 5-Phospho-alpha-D-ribose 1-diphosphate <=> Orotidine 5'-phosphate. Orotidine 5'-phosphate + Diphosphate <=> Orotate + 5-Phospho-alpha-D-ribose 1-diphosphate (R01870, EC 2.4.2.10). Catalysed by orotate phosphoribosyltransferase: pyrE (PN837_001390).
* Urocanate <=> 4-Imidazolone-5-propanoate. 4-Imidazolone-5-propanoate <=> Urocanate + H2O (R02914, EC 4.2.1.49). Catalysed by urocanate hydratase: hutU (PN837_006145).
* dTDP <=> dTTP. ATP + dTDP <=> ADP + dTTP (R02093, EC 2.7.4.6). Catalysed by nucleoside-diphosphate kinase: ndk.
* L-Tyrosine <=> 3-(4-Hydroxyphenyl)pyruvate. L-Tyrosine + 2-Oxoglutarate <=> 3-(4-Hydroxyphenyl)pyruvate + L-Glutamate (R00734, EC 2.6.1.9). Catalysed by histidinol-phosphate aminotransferase: hisC.
* ADP <=> ATP. ATP + NDP <=> ADP + Nucleoside triphosphate (R00331, EC 2.7.4.6). Catalysed by nucleoside-diphosphate kinase: ndk.
* GDP <=> GTP. ATP + GDP <=> ADP + GTP (R00330, EC 2.7.4.6). Catalysed by nucleoside-diphosphate kinase: ndk.
* UDP <=> UTP. ATP + UDP <=> ADP + UTP (R00156, EC 2.7.4.6). Catalysed by nucleoside-diphosphate kinase: ndk.
* CTP <=> CDP. ATP + CDP <=> ADP + CTP (R00570, EC 2.7.4.6). Catalysed by nucleoside-diphosphate kinase: ndk.
* [Protein]-S8-aminomethyldihydrolipoyllysine + Tetrahydrofolate <=> Dihydrolipoylprotein + 5,10-Methylenetetrahydrofolate + Ammonia (R04125, EC 2.1.2.10). Catalysed by glycine cleavage system T protein (aminomethyltransferase): gcvT.
* Phenylpyruvate <=> L-Phenylalanine. L-Phenylalanine + 2-Oxoglutarate <=> Phenylpyruvate + L-Glutamate (R00694, EC 2.6.1.9). Catalysed by histidinol-phosphate aminotransferase: hisC.
* Ubiquinone + NADH + H+ => Ubiquinol + NAD+. Ubiquinone + NADH + H+ + 4 H+ <=> Ubiquinol + NAD+ + 4 H+ (R11945, EC 7.1.1.2). Catalysed by NADH-quinone oxidoreductase subunit H: nuoH (PN837_001055).
* Pantetheine 4'-phosphate <=> Dephospho-CoA. Dephospho-CoA + H2O <=> Pantetheine 4'-phosphate + AMP (R03036, EC 3.6.1.9). Catalysed by nucleoside triphosphate diphosphatase: mazG (PN837_015610).
* L-Glutamate <=> (S)-1-Pyrroline-5-carboxylate. (S)-1-Pyrroline-5-carboxylate + NAD+ + 2 H2O <=> L-Glutamate + NADH + H+ (R00707, EC 1.2.1.88). Catalysed by RHH-type transcriptional regulator, proline utilization regulon repressor / proline dehydrogenase / delta 1-pyrroline-5-carboxylate dehydrogenase: putA.
* L-erythro-4-Hydroxyglutamate <=> L-1-Pyrroline-3-hydroxy-5-carboxylate. L-1-Pyrroline-3-hydroxy-5-carboxylate + NAD+ + 2 H2O <=> L-erythro-4-Hydroxyglutamate + NADH + H+ (R04444, EC 1.2.1.88). Catalysed by RHH-type transcriptional regulator, proline utilization regulon repressor / proline dehydrogenase / delta 1-pyrroline-5-carboxylate dehydrogenase: putA.
* L-erythro-4-Hydroxyglutamate <=> L-1-Pyrroline-3-hydroxy-5-carboxylate. L-1-Pyrroline-3-hydroxy-5-carboxylate + NADP+ + 2 H2O <=> L-erythro-4-Hydroxyglutamate + NADPH + H+ (R04445, EC 1.2.1.88). Catalysed by RHH-type transcriptional regulator, proline utilization regulon repressor / proline dehydrogenase / delta 1-pyrroline-5-carboxylate dehydrogenase: putA.
* L-erythro-4-Hydroxyglutamate <=> L-4-Hydroxyglutamate semialdehyde. L-erythro-4-Hydroxyglutamate + NADH + H+ <=> L-4-Hydroxyglutamate semialdehyde + NAD+ + H2O (R05051, EC 1.2.1.88). Catalysed by RHH-type transcriptional regulator, proline utilization regulon repressor / proline dehydrogenase / delta 1-pyrroline-5-carboxylate dehydrogenase: putA.
* Acetate <=> Acetyl adenylate. ATP + Acetate <=> Diphosphate + Acetyl adenylate (R00316, EC 6.2.1.1). Catalysed by acetyl-CoA synthetase: acs.
* Acetyl adenylate <=> Acetyl-CoA. Acetyl adenylate + CoA <=> AMP + Acetyl-CoA (R00236, EC 6.2.1.1). Catalysed by acetyl-CoA synthetase: acs.
* Phosphoenolpyruvate <=> Pyruvate. Nucleoside triphosphate + Pyruvate <=> NDP + Phosphoenolpyruvate (R02320, EC 2.7.1.40). Catalysed by pyruvate kinase: pyk.
* (S)-3-Hydroxyisobutyrate <=> (S)-Methylmalonate semialdehyde. (S)-3-Hydroxyisobutyrate + NAD+ <=> (S)-Methylmalonate semialdehyde + NADH + H+ (R05066, EC 1.1.1.31). Catalysed by 3-hydroxyisobutyrate dehydrogenase: mmsB (PN837_003250).
* Itaconate <=> Itaconyl-CoA. ATP + Itaconate + CoA <=> ADP + Orthophosphate + Itaconyl-CoA (R02404, EC 6.2.1.5). Catalysed by succinyl-CoA synthetase alpha subunit: sucD.
* GTP <=> GMP. GTP + H2O <=> GMP + Diphosphate (R00426, EC 3.6.1.9). Catalysed by nucleoside triphosphate diphosphatase: mazG.
* GDP <=> GTP. GTP + Pyruvate <=> GDP + Phosphoenolpyruvate (R00430, EC 2.7.1.40). Catalysed by pyruvate kinase: pyk.
* ATP <=> AMP. ATP + H2O <=> AMP + Diphosphate (R00087, EC 3.6.1.9). Catalysed by nucleoside triphosphate diphosphatase: mazG.
* dATP <=> dADP. dATP + Pyruvate <=> dADP + Phosphoenolpyruvate (R01138, EC 2.7.1.40). Catalysed by pyruvate kinase: pyk.
* CTP <=> CMP. CTP + H2O <=> CMP + Diphosphate (R00515, EC 3.6.1.9). Catalysed by nucleoside triphosphate diphosphatase: mazG.
* dCTP <=> dUTP. dCTP + H2O <=> dUTP + Ammonia (R02325, EC 3.5.4.13). Catalysed by dCTP deaminase: dcd (PN837_015200).
* L-Serine <=> L-Cysteine. L-Serine + Hydrogen sulfide <=> L-Cysteine + H2O (R00891, EC 4.2.1.22). Catalysed by cystathionine beta-synthase: PN837_000865.
* UMP <=> UTP. UTP + H2O <=> UMP + Diphosphate (R00662, EC 3.6.1.9). Catalysed by nucleoside triphosphate diphosphatase: mazG.
* UDP-glucose <=> D-Glucose 1-phosphate. UDP-glucose + H2O <=> UMP + D-Glucose 1-phosphate (R00287, EC 3.6.1.9). Catalysed by nucleoside triphosphate diphosphatase: mazG.
* Nicotinate D-ribonucleotide <=> Deamino-NAD+. Deamino-NAD+ + H2O <=> AMP + Nicotinate D-ribonucleotide (R03004, EC 3.6.1.9). Catalysed by nucleoside triphosphate diphosphatase: mazG.
* dGDP <=> dGTP. dGTP + Pyruvate <=> dGDP + Phosphoenolpyruvate (R01858, EC 2.7.1.40). Catalysed by pyruvate kinase: pyk.
* dTTP <=> dTMP. dTTP + H2O <=> dTMP + Diphosphate (R11323, EC 3.6.1.9). Catalysed by nucleoside triphosphate diphosphatase: mazG.
* Propanoate <=> Propanoyl-CoA. ATP + Propanoate + CoA <=> AMP + Diphosphate + Propanoyl-CoA (R00925, EC 6.2.1.1). Catalysed by acetyl-CoA synthetase: acs.
* L-Glutamate 5-semialdehyde <=> L-Glutamate. L-Glutamate 5-semialdehyde + NAD+ + H2O <=> L-Glutamate + NADH + H+ (R00245, EC 1.2.1.88). Catalysed by RHH-type transcriptional regulator, proline utilization regulon repressor / proline dehydrogenase / delta 1-pyrroline-5-carboxylate dehydrogenase: putA.
* ITP <=> IMP. ITP + H2O <=> IMP + Diphosphate (R00720, EC 3.6.1.66, 3.6.1.8). Catalysed by nucleoside triphosphate diphosphatase: mazG.
* ITP <=> IDP. ATP + IDP <=> ADP + ITP (R00722, EC 2.7.4.6). Catalysed by nucleoside-diphosphate kinase: ndk.
* Nicotinamide D-ribonucleotide <=> NAD+. NAD+ + H2O <=> AMP + Nicotinamide D-ribonucleotide (R00103, EC 3.6.1.9). Catalysed by nucleoside triphosphate diphosphatase: mazG.

## Other genes on the map
* atpA (PN837_009170): F-type H+/Na+-transporting ATPase subunit alpha [K02111; EC 7.1.2.2, 7.2.2.1]
* atpD (PN837_009160): F-type H+/Na+-transporting ATPase subunit beta [K02112; EC 7.1.2.2, 7.2.2.1]

The pathway described above: Metabolic pathways - Marinicella algicola
KEGG pathway mzw01100
Class: Pathway map

## Modules complete in this genome
* Proline degradation, proline => glutamate (M00970)
